Path2Models BMID000000141019: D-Glutamine and D-glutamate metabolism
Organism: Segniliparus rotundus (strain ATCC BAA-972 / CDC 1076 / CIP 108378 / DSM 44985 / JCM 13578)
6 reactions and 21 genes.
The model assigns no subsystems; reactions are grouped by the KEGG pathway of their KEGG reaction, so a group may be only a fragment of its pathway. Arrows are two-way because the pipeline did not curate directions.

1. UDP-N-acetylmuramoyl-L-alanine:D-glutamate ligase(ADP-forming) (MNXR5205_i), EC 6.3.2.9
   H(+) + ADP + phosphate + UDP-N-acetylmuramoyl-L-alanyl-D-glutamate(4-) ⇌ UDP-N-acetylmuramoyl-L-alaninate(3-) + ATP + D-glutamate  (intracellular)
   Genes: Srot_2584 or MetaCyc_GHEU_2627_MONOMER

2. glutamate racemase (MNXR31606_i), EC 5.1.1.3
   L-glutamate ⇌ D-glutamate  (intracellular)
   Genes: Srot_1531 or MetaCyc_GHEU_1560_MONOMER

3. UDP-N-acetylmuramate:L-alanine ligase (ADP-forming) (MNXR55986_i), EC 6.3.2.8
   H(+) + UDP-N-acetylmuramoyl-L-alaninate(3-) + ADP + phosphate ⇌ ATP + L-alanine zwitterion + UDP-N-acetyl-alpha-D-muramate  (intracellular)
   Genes: Srot_2581 or MetaCyc_GHEU_2624_MONOMER

4. L-Glutamine amidohydrolase (MNXR32746_i), EC 1.4.1.13, 1.4.7.1, 3.5.1.2, 3.5.1.38, 4.3.3.6, 6.3.5.4, 6.3.5.5
   H2O + L-glutamine zwitterion ⇌ NH4(+) + L-glutamate  (intracellular)
   Genes: Srot_0533 or Srot_0812 or Srot_0813 or MetaCyc_GHEU_395_MONOMER or MetaCyc_GHEU_1079_MONOMER or MetaCyc_GHEU_1438_MONOMER or MetaCyc_GHEU_2340_MONOMER or MetaCyc_GHEU_394_MONOMER or MetaCyc_GHEU_2354_MONOMER or MetaCyc_GHEU_2722_MONOMER

5. L-glutamate:NAD+ oxidoreductase (deaminating) (MNXR32818_i), EC 1.4.1.2, 1.4.1.3, 1.4.1.4
   H2O + NAD(+) + L-glutamate ⇌ H(+) + NADH(2-) + NH4(+) + 2-oxoglutarate  (intracellular)
   Genes: Srot_1885 or Srot_0384 or Srot_0385 or Srot_2679 or MetaCyc_GHEU_1921_MONOMER

6. L-Glutamate:NADP+ oxidoreductase (deaminating) (MNXR33333_i), EC 1.4.1.13, 1.4.1.2, 1.4.1.3, 1.4.1.4
   H2O + NADP(+) + L-glutamate ⇌ H(+) + NH4(+) + 2-oxoglutarate + NADPH  (intracellular)
   Genes: Srot_0384 or Srot_0385 or Srot_1885 or Srot_2679 or MetaCyc_GHEU_395_MONOMER